Model Exported from COBRA Toolbox (emilpaulitz/PCM): MetaCyc:inosine-5'-phosphate biosynthesis II
Organism: an organism or community that the file does not name
8 reactions and 5 genes.

1. PIMCAR carboxy-lyase (PIMCARCL_h), EC 4.1.1.21
   5-Aminoimidazole ribonucleotide + CO2, carbon dioxide => H+, proton + 5-amino-1-(5-phosphonato-D-ribosyl)imidazolium-4-carboxylate  (chloroplast)
   Genes: ATAre_6_2G36340

2. 1-(5-phospho-D-ribosyl)-5-amino-4-imidazolecarboxylate carboxy-lyase (R04209), EC 4.1.1.21
   H+, proton + 5-amino-1-(5-phosphonato-D-ribosyl)imidazolium-4-carboxylate => 5-Aminoimidazole ribonucleotide + CO2, carbon dioxide  (chloroplast)
   Genes: ATAre_6_2G36340

3. 1-(5-phospho-D-ribosyl)-5-amino-4-imidazolecarboxylate carboxy-lyase (reversible) (R04209_REV), EC 4.1.1.21
   5-Aminoimidazole ribonucleotide + CO2, carbon dioxide => H+, proton + 5-amino-1-(5-phosphonato-D-ribosyl)imidazolium-4-carboxylate  (chloroplast)
   Genes: ATAre_6_2G36340

4. SAICAR synthetase (SAICARS_h), EC 6.3.2.6
   Adenosine 5-triphosphate + Aspartate + 5-amino-1-(5-phosphonato-D-ribosyl)imidazolium-4-carboxylate => Adenosine 5-diphosphate + Orthophosphate + 2 H+, proton + (2S)-2-[5-amino-1-(5-O-phosphonato-beta-D-ribosyl)imidazole-4-carboxamido]succinate  (chloroplast)
   Genes: ATAre_6_3G30220

5. 1-(5'-phosphoribosyl)-5-amino-4-(N-succinocarboxamide)-imidazole AMP-lyase (R04559_EXP_1), EC 4.3.2.2
   (2S)-2-[5-amino-1-(5-O-phosphonato-beta-D-ribosyl)imidazole-4-carboxamido]succinate => 5-amino-1-(5-phospho-D-ribosyl)imidazole-4-carboxamide + Fumarate  (chloroplast)
   Genes: ATAre_6_1G41180

6. 1-(5'-phosphoribosyl)-5-amino-4-(N-succinocarboxamide)-imidazole AMP-lyase (R04559_EXP_2), EC 4.3.2.2
   (2S)-2-[5-amino-1-(5-O-phosphonato-beta-D-ribosyl)imidazole-4-carboxamido]succinate => 5-amino-1-(5-phospho-D-ribosyl)imidazole-4-carboxamide + Fumarate  (chloroplast)
   Genes: ATAre_6_4G25870

7. IMP 1,2-hydrolase (decyclizing) (R01127), EC 3.5.4.10
   H2O, water + Inosine 5-Monophosphate => 5-Formamidoimidazole-4-carboxamide ribotide  (chloroplast)
   Genes: ATAre_6_2G33760

8. IMP 1,2-hydrolase (decyclizing) (reversible) (R01127_REV), EC 3.5.4.10
   5-Formamidoimidazole-4-carboxamide ribotide => H2O, water + Inosine 5-Monophosphate  (chloroplast)
   Genes: ATAre_6_2G33760

Genes: ATAre_6_2G36340, ATAre_6_2G33760, ATAre_6_1G41180, ATAre_6_4G25870, ATAre_6_3G30220